Methylcitrate cycle in Pseudomonas putida KT2440
Subsystem of Pseudomonas_putida_KT2440_SEED_model (yw595/SEED), a genome-scale metabolic model of Pseudomonas putida KT2440. It holds 6 reactions and 8 genes.

- Methylisocitrate ⇌ H2O + cis-2-Methylaconitate in the cytosol. (2S,3R)-3-Hydroxybutane-1,2,3-tricarboxylate hydro-lyase (EC 4.2.1.99), encoded by (peg.2091) or (peg.2318).
- 2-Methylcitrate ⇌ H2O + cis-2-Methylaconitate in the cytosol. 2-Hydroxybutane-1,2,3-tricarboxylate hydro-lyase (EC 4.2.1.79), encoded by peg.2315 and peg.2317.
- PPi + Propionyladenylate → ATP + H+ + Propionate in the cytosol. Propanoate:CoA ligase (AMP-forming) (EC 6.2.1.1), encoded by (peg.4428) or (peg.4641).
- Methylisocitrate ⇌ Pyruvate + Succinate in the cytosol. (2S,3R)-3-Hydroxybutane-1,2,3-tricarboxylate pyruvate-lyase (EC 4.1.3.30), encoded by peg.2313.
- CoA + Propionyladenylate → AMP + Propionyl-CoA in the cytosol. Propinol adenylate:CoA ligase (AMP-forming) (EC 6.2.1.1), encoded by (peg.4428) or (peg.4641).
- H2O + Oxaloacetate + Propionyl-CoA → CoA + H+ + 2-Methylcitrate in the cytosol. 2-Methylcitrate oxaloacetate-lyase (EC 4.1.3.31), encoded by peg.2314.

Genes: peg.2091, peg.2318, peg.4428, peg.4641, peg.2313, peg.2315, peg.2317, peg.2314